A KEGG organism pathway
Organism: Wolbachia endosymbiont of Ostrinia scapulalis (Prokaryotes > Bacteria > Alphaproteobacteria > Wolbachia)
Genes are placed on KEGG's reference pathway by orthology. The organism may not use every step.

## Reaction sequence 1
1. Pyruvate + Thiamin diphosphate => 2-(alpha-Hydroxyethyl)thiamine diphosphate. Pyruvate + Thiamin diphosphate <=> 2-(alpha-Hydroxyethyl)thiamine diphosphate + CO2 (R00014, EC 1.2.4.1). Catalysed by pyruvate dehydrogenase E1 component subunit alpha: pdhA (M1L26_000638); pyruvate dehydrogenase E1 component subunit beta: M1L26_000445.
2. 2-(alpha-Hydroxyethyl)thiamine diphosphate + Enzyme N6-(lipoyl)lysine <=> [Dihydrolipoyllysine-residue acetyltransferase] S-acetyldihydrolipoyllysine + Thiamin diphosphate (R03270, EC 1.2.4.1). Catalysed by pyruvate dehydrogenase E1 component subunit alpha: pdhA; pyruvate dehydrogenase E1 component subunit beta: M1L26_000445.
3. [Dihydrolipoyllysine-residue acetyltransferase] S-acetyldihydrolipoyllysine <=> Acetyl-CoA + Enzyme N6-(dihydrolipoyl)lysine. Acetyl-CoA + Enzyme N6-(dihydrolipoyl)lysine <=> CoA + [Dihydrolipoyllysine-residue acetyltransferase] S-acetyldihydrolipoyllysine (R02569, EC 2.3.1.12). Catalysed by pyruvate dehydrogenase E2 component (dihydrolipoyllysine-residue acetyltransferase): M1L26_001116.
Alternative to steps 1-3: Pyruvate => Acetyl-CoA. Pyruvate + CoA + NAD+ <=> Acetyl-CoA + CO2 + NADH + H+ (R00209, EC 1.2.1.104). Catalysed by pyruvate dehydrogenase E1 component subunit alpha: pdhA; pyruvate dehydrogenase E1 component subunit beta: M1L26_000445; dihydrolipoyl dehydrogenase: lpdA (M1L26_000066), lpdA (M1L26_000635); pyruvate dehydrogenase E2 component (dihydrolipoyllysine-residue acetyltransferase): M1L26_001116.
4. Enzyme N6-(dihydrolipoyl)lysine <=> Enzyme N6-(lipoyl)lysine. Enzyme N6-(dihydrolipoyl)lysine + NAD+ <=> Enzyme N6-(lipoyl)lysine + NADH + H+ (R07618, EC 1.8.1.4). Catalysed by dihydrolipoyl dehydrogenase: lpdA.

## Reaction sequence 2 (genes listed for only part of it)
1. Oxaloacetate => Phosphoenolpyruvate. Reaction R00431 or R00726 or R00341. No gene is listed for this step.
2. Phosphoenolpyruvate <=> 2-Phospho-D-glycerate. 2-Phospho-D-glycerate <=> Phosphoenolpyruvate + H2O (R00658, EC 4.2.1.11). Catalysed by enolase 1/2/3: eno (M1L26_000569).
3. 2-Phospho-D-glycerate <=> 3-Phospho-D-glycerate (R01518, EC 5.4.2.12). Catalysed by 2,3-bisphosphoglycerate-independent phosphoglycerate mutase: gpmI (M1L26_000970).
4. 3-Phospho-D-glycerate <=> 3-Phospho-D-glyceroyl phosphate. ATP + 3-Phospho-D-glycerate <=> ADP + 3-Phospho-D-glyceroyl phosphate (R01512, EC 2.7.2.3). Catalysed by phosphoglycerate kinase: M1L26_000007.
5. 3-Phospho-D-glyceroyl phosphate <=> D-Glyceraldehyde 3-phosphate. D-Glyceraldehyde 3-phosphate + Orthophosphate + NAD+ <=> 3-Phospho-D-glyceroyl phosphate + NADH + H+ (R01061, EC 1.2.1.12). Catalysed by glyceraldehyde 3-phosphate dehydrogenase (phosphorylating): gap (M1L26_000516).
6. D-Glyceraldehyde 3-phosphate <=> Glycerone phosphate (R01015, EC 5.3.1.1). Catalysed by triosephosphate isomerase (TIM): M1L26_000991.
7. Glycerone phosphate + D-Glyceraldehyde 3-phosphate <=> D-Fructose 1,6-bisphosphate. D-Fructose 1,6-bisphosphate <=> Glycerone phosphate + D-Glyceraldehyde 3-phosphate (R01068, EC 4.1.2.13). Catalysed by fructose-bisphosphate aldolase, class I: M1L26_000263.
8. D-Fructose 1,6-bisphosphate => D-Fructose 6-phosphate. D-Fructose 1,6-bisphosphate + H2O <=> D-Fructose 6-phosphate + Orthophosphate (R00762, EC 3.1.3.11). Catalysed by fructose-1,6-bisphosphatase II: glpX (M1L26_000653).

## Further reactions
Pyruvate <=> Phosphoenolpyruvate. ATP + Pyruvate + Orthophosphate <=> AMP + Phosphoenolpyruvate + Diphosphate (R00206, EC 2.7.9.1). Catalysed by pyruvate, orthophosphate dikinase: ppdK (M1L26_000378).

This pathway is Glycolysis / Gluconeogenesis - Wolbachia endosymbiont of Ostrinia scapulalis.
KEGG pathway wek00010
Class: Metabolism > Carbohydrate metabolism

## Modules complete in this genome
Pyruvate oxidation, pyruvate => acetyl-CoA (M00307)
